EMBL GEMs Clostridioides difficile 630: Vitamins and Cofactor Biosynthesis
Organism: Clostridioides difficile 630
3 reactions and 3 genes.
The model file names no subsystems; reactions are grouped by the subsystem or pathway that their identifiers have in BiGG, VMH, KEGG or MetaCyc, so a group may be only a fragment of its pathway.

1. Acyl Carrier Protein Synthase (ACPS), EC 3.6.1.-
   Coenzyme A + H2O => 2 H+ + Pantetheine 4'-phosphate + Adenosine 3',5'-bisphosphate  (cytosol)
   Genes: YP_001088489.1

2. 2C-methyl-D-erythritol 2,4 cyclodiphosphate dehydratase (MECDPDH4)
   2-C-methyl-D-erythritol 2,4-cyclodiphosphate + H+ + Ferredoxin (reduced form 4:2) => 1-hydroxy-2-methyl-2-(E)-butenyl 4-diphosphate + H2O + Ferredoxin (oxidized form 4:2)  (cytosol)
   Genes: YP_001088642.1

3. Phosphopantothenate-cysteine ligase (PPNCL), EC 6.3.2.5
   D-4'-Phosphopantothenate + CTP + L-Cysteine => N-((R)-4-Phosphopantothenoyl)-L-cysteine + CDP + H+ + Phosphate  (cytosol)
   Genes: YP_001089103.1